tarmodelcandida_based on seq (hongzhonglu/AlphaGEM): Galactose metabolism
Organism: an organism or community that the file does not name
10 reactions and 4 genes.

- ATP + alpha-D-Galactose -> ADP + alpha-D-galactose 1-phosphate + H+ in the cytosol. ATP:alpha-D-galactose 1-phosphotransferase, encoded by Q59VY8. added after new annotation (PR #142)
- alpha-D-galactose 1-phosphate + H+ + UTP -> diphosphate + UDP-D-galactose in the cytosol. galactose-1-phosphate uridylyltransferase (EC 2.7.7.12), encoded by A0A1D8PCM2.
- UDP-D-glucose <-> UDP-D-galactose in the cytosol. UDPglucose 4-epimerase (EC 5.1.3.2, 5.1.3.3), encoded by A0A1D8PCN0. MetaNetX ID curated (PR #220) | KEGG ID curated (PR #220)
- alpha-D-galactose 1-phosphate + UDP-D-glucose <-> D-glucose 1-phosphate + UDP-D-galactose in the cytosol. UDPglucose--hexose-1-phosphate uridylyltransferase (EC 2.7.7.12), encoded by A0A1D8PCM2. MetaNetX ID curated (PR #220)
- D-glucose 1-phosphate + H+ + UTP <-> diphosphate + UDP-D-glucose in the cytosol. UTP-glucose-1-phosphate uridylyltransferase (EC 2.7.7.9), encoded by Q59KI0. PMID 7588797. MetaNetX ID curated (PR #220)
- ATP + D-tagatose -> ADP + H+ + D-tagatofuranose 6-phosphate in the cytosol. ATP:D-tagatose 6-phosphotransferase (EC 2.7.1.101), no gene assigned. added after the Biolog update (PR #149); seed:rxn02094;D-tagatose_C Source
- D-tagatofuranose 6-phosphate <-> D-fructose 6-phosphate in the cytosol. D-tagatose 6-phosphate 4-epimerase, no gene assigned. added after the Biolog update (PR #149); D-tagatose_C Source
- H2O + stachyose -> D-galactose + raffinose in the cytosol. a-galactosidase (stachyose) (EC 3.2.1.22), no gene assigned. metabolites observed in metabolomics data (PR #156)
- ATP + D-galactose -> ADP + alpha-D-galactose 1-phosphate + H+ in the cytosol. galactokinase (EC 2.7.1.6), encoded by Q59VY8.
- sucrose + stachyose -> 2 raffinose in the cytosol. stachyose synthase (EC 2.4.1.-), no gene assigned. metabolites observed in metabolomics data (PR #156)

Genes: Q59VY8, A0A1D8PCM2, A0A1D8PCN0, Q59KI0